Lactobacillus delbrueckii strain Lacto_22L (Tjmoutinho/Lactobacillus): Arginine and proline metabolism
Organism: Lactobacillus delbrueckii
13 reactions and 8 genes.
The model file names no subsystems; reactions are grouped by the subsystem or pathway that their identifiers have in BiGG, VMH, KEGG or MetaCyc, so a group may be only a fragment of its pathway.

1. ATP:L-glutamate 5-phosphotransferase, EC 2.7.2.11
   ATP + L-Glutamate ⇌ ADP + L-Glutamyl 5-phosphate  (cytosol)
   Genes: 1584_._14_._peg_._1596

2. L-glutamate-5-semialdehyde:NADP+ 5-oxidoreductase (phosphorylating), EC 1.2.1.41
   NADPH + H+ + L-Glutamyl 5-phosphate → NADP + Phosphate + L-Glutamate5-semialdehyde  (cytosol)
   Genes: 1584_._14_._peg_._1595

3. L-glutamate 5-semialdehyde dehydratase (spontaneous)
   L-Glutamate5-semialdehyde → H2O + H+ + 1-Pyrroline-5-carboxylate  (cytosol)

4. L-Proline:NADP+ 5-oxidoreductase, EC 1.5.1.2
   NADP + L-Proline ⇌ NADPH + 2 H+ + 1-Pyrroline-5-carboxylate  (cytosol)
   Genes: 1584_._14_._peg_._1594

5. L-Proline:NAD+ 5-oxidoreductase, EC 1.5.1.2
   NAD + L-Proline ⇌ NADH + 2 H+ + 1-Pyrroline-5-carboxylate  (cytosol)
   Genes: 1584_._14_._peg_._1594

6. L-Ornithine:2-oxo-acid aminotransferase, EC 2.6.1.13
   L-Glutamate + L-Glutamate5-semialdehyde → 2-Oxoglutarate + Ornithine  (cytosol)

7. L-ornithine carboxy-lyase (putrescine-forming), EC 4.1.1.17
   Ornithine + H+ → CO2 + Putrescine  (cytosol)
   Genes: 1584_._14_._peg_._1664 or 1584_._14_._peg_._215

8. L-Arginine:4-aminobutanoate amidinotransferase, EC 2.1.4.1
   L-Arginine + GABA ⇌ Ornithine + 4-Guanidinobutanoate  (cytosol)
   Genes: 1584_._14_._peg_._845

9. gamma-glutamyl-gamma aminobutyric acid dehydrogenase, EC 1.2.1.-
   H2O + NADP + gamma-glutamyl-gamma-butyraldehyde → NADPH + 2 H+ + gamma-Glutamyl-GABA  (cytosol)
   Genes: 1584_._14_._peg_._286

10. L-Arginine iminohydrolase, EC 3.5.3.6
   H2O + L-Arginine → NH3 + Citrulline  (cytosol)
   Genes: 1584_._14_._peg_._803 or 1584_._14_._peg_._803

11. 4-aminobutanal:NAD+ 1-oxidoreductase, EC 1.2.1.-, 1.2.1.19, 1.2.1.3
   H2O + NAD + 4-Aminobutanal → NADH + 2 H+ + GABA  (cytosol)
   Genes: 1584_._14_._peg_._286

12. rxn05126, EC 1.2.1.-
   H2O + NAD + gamma-glutamyl-gamma-butyraldehyde → NADH + 2 H+ + gamma-Glutamyl-GABA  (cytosol)
   Genes: 1584_._14_._peg_._286

13. N2-succinyl-L-arginine iminohydrolase (decarboxylating), EC 2.6.1.69, 3.5.3.23
   2 H2O + 2 H+ + N2-Succinyl-L-arginine → CO2 + 2 NH3 + N2-Succinyl-L-ornithine  (cytosol)
   Genes: 1584_._14_._peg_._803